Gut microbiome atlas model msp_0186: Glutathione metabolism
Organism: [Clostridium] sp. CAG:299 (metagenomic species pangenome msp_0186)
4 reactions.
The model file names no subsystems; reactions are grouped by the subsystem or pathway that their identifiers have in BiGG, VMH, KEGG or MetaCyc, so a group may be only a fragment of its pathway.

- H2O + GSH ⇌ L-Glutamate + Cys-Gly in the cytosol. glutathione hydralase (periplasmic) (EC 2.3.2.2, 3.4.11.4), no gene assigned.
- ATP + L-Glutamate + L-Cysteine → ADP + Phosphate + H+ + gamma-Glutamylcysteine in the cytosol. L-Glutamate:L-cysteine gamma-ligase (ADP-forming) (EC 6.3.2.2), no gene assigned.
- H2O + Cys-Gly ⇌ Glycine + L-Cysteine in the cytosol. membrane alanyl aminopeptidase (EC 3.4.11.2, 3.4.11.1, 3.4.11.23, 3.4.13.3), no gene assigned.
- S-Adenosylmethioninamine + Cadaverine → H+ + 5-Methylthioadenosine + Aminopropylcadaverine in the cytosol. S-adenosylmethioninamine:cadaverine 3-aminopropyltransferase (EC 2.5.1.16), no gene assigned.